NfH1_transposed_filled_constrained (YahyaFarooqi/AntiGEM): Fatty acid synthesis
Organism: Bacillus subtilis subsp. subtilis str. 168
7 reactions and 9 genes.
The model file names no subsystems; reactions are grouped by the subsystem or pathway that their identifiers have in BiGG, VMH, KEGG or MetaCyc, so a group may be only a fragment of its pathway.

- 14 H+ + Isobutyryl-CoA + 5 Malonyl CoA + 10 NADPH → 5 CO2 + 6 CoA + Fatty acid (Iso-C14:0) + 4 H2O + 10 NADP+ in the cytosol. B-ketoacyl synthetase (Iso-C14:0) (EC 2.3.1.41), encoded by (fabD and fabF and fabG and fabHA and fabI and ycsD) or (fabD and fabF and fabG and fabHB and fabL and fabZ).
- Acetyl-CoA + 23 H+ + 8 Malonyl CoA + 16 NADPH → 8 CO2 + 9 CoA + 7 H2O + 16 NADP+ + Octadecanoate (n-C18:0) in the cytosol. B-ketoacyl synthetase (octadecanoate) (EC 2.3.1.41), encoded by (fabD and fabF and fabG and fabHA and fabI and ycsD) or (fabD and fabF and fabG and fabHB and fabL and fabZ).
- 14 H+ + Isovaleryl-CoA + 5 Malonyl CoA + 10 NADPH → 5 CO2 + 6 CoA + Fatty acid (Iso-C15:0) + 4 H2O + 10 NADP+ in the cytosol. B-ketoacyl synthetase (Iso-C15:0) (EC 2.3.1.41), encoded by (fabD and fabF and fabG and fabHB and fabL and fabZ) or (fabD and fabF and fabG and fabHA and fabI and ycsD).
- 2-Methylbutanoyl-CoA + 14 H+ + 5 Malonyl CoA + 10 NADPH → 5 CO2 + 6 CoA + Fatty acid (Anteiso-C15:0) + 4 H2O + 10 NADP+ in the cytosol. B-ketoacyl synthetase (Anteiso-C15:0) (EC 2.3.1.41), encoded by (fabD and fabF and fabG and fabHA and fabI and ycsD) or (fabD and fabF and fabG and fabHB and fabL and fabZ).
- 17 H+ + Isobutyryl-CoA + 6 Malonyl CoA + 12 NADPH → 6 CO2 + 7 CoA + Fatty acid (iso-C16:0) + 5 H2O + 12 NADP+ in the cytosol. B-ketoacyl synthetase (Iso-C16:0) (EC 2.3.1.41), encoded by (fabD and fabF and fabG and fabHA and fabI and ycsD) or (fabD and fabF and fabG and fabHB and fabL and fabZ).
- 17 H+ + Isovaleryl-CoA + 6 Malonyl CoA + 12 NADPH → 6 CO2 + 7 CoA + Fatty acid (Iso-C17:0) + 5 H2O + 12 NADP+ in the cytosol. B-ketoacyl synthetase (Iso-C17:0) (EC 2.3.1.41), encoded by (fabD and fabF and fabG and fabHA and fabI and ycsD) or (fabD and fabF and fabG and fabHB and fabL and fabZ).
- 2-Methylbutanoyl-CoA + 17 H+ + 6 Malonyl CoA + 12 NADPH → 6 CO2 + 7 CoA + Fatty acid (Anteiso-C17:0) + 5 H2O + 12 NADP+ in the cytosol. B-ketoacyl synthetase (Anteiso-C17:0) (EC 2.3.1.41), encoded by (fabD and fabF and fabG and fabI and ycsD) or (fabD and fabF and fabG and fabHB and fabL and fabZ).